Cardiolipin Biosynthesis CL(i-12:0/14:0/14:0/i-18:0) (SMP0230909)

Organism: Homo sapiens
Category: Metabolite Pathway / Metabolic

Description:
Cardiolipin (CL) is an important component of the inner mitochondrial membrane where it constitutes about 20% of the total lipid composition. It is essential for the optimal function of numerous enzymes that are involved in mitochondrial energy metabolism (Wikipedia). Cardiolipin biosynthesis occurs mainly in the mitochondria, but there also exists an alternative synthesis route for CDP-diacylglycerol that takes place in the endoplasmic reticulum. This second route may supplement this pathway. All membrane-localized enzymes are coloured dark green in the image. First, dihydroxyacetone phosphate (or glycerone phosphate) from glycolysis is used by the cytosolic enzyme glycerol-3-phosphate dehydrogenase [NAD(+)] to synthesize sn-glycerol 3-phosphate. Second, the mitochondrial outer membrane enzyme glycerol-3-phosphate acyltransferase esterifies an acyl-group to the sn-1 position of sn-glycerol 3-phosphate to form 1-acyl-sn-glycerol 3-phosphate (lysophosphatidic acid or LPA). Third, the enzyme 1-acyl-sn-glycerol-3-phosphate acyltransferase converts LPA into phosphatidic acid (PA or 1,2-diacyl-sn-glycerol 3-phosphate) by esterifying an acyl-group to the sn-2 position of the glycerol backbone. PA is then transferred to the inner mitochondrial membrane to continue cardiolipin synthesis. Fourth, magnesium-dependent phosphatidate cytidylyltransferase catalyzes the conversion of PA into CDP-diacylglycerol. Fifth, CDP-diacylglycerol--glycerol-3-phosphate 3-phosphatidyltransferase synthesizes phosphatidylglycerophosphate (PGP). Sixth, phosphatidylglycerophosphatase and protein-tyrosine phosphatase dephosphorylates PGP to form phosphatidylglycerol (PG). Last, cardiolipin synthase catalyzes the synthesis of cardiolipin by transferring a phosphatidyl group from a second CDP-diacylglycerol to PG. It requires a divalent metal cation cofactor.

Proteins:
Glycerol-3-phosphate dehydrogenase [NAD(+)], cytoplasmic (GPD1, P21695); 1-Acyl-sn-glycerol-3-phosphate acyltransferase epsilon (AGPAT5, Q9NUQ2); Phosphatidate cytidylyltransferase 2 (CDS2, O95674); CDP-diacylglycerol--glycerol-3-phosphate 3-phosphatidyltransferase, mitochondrial (PGS1, Q32NB8); Phosphatidylglycerophosphatase and protein-tyrosine phosphatase 1 (PTPMT1, Q8WUK0); Cardiolipin synthase (CRLS1, Q9UJA2); Glycerol-3-phosphate acyltransferase

Genes in the diagram:
GPAM

Metabolites:
Coenzyme A; Cytidine monophosphate; Cytidine triphosphate; Dihydroxyacetone phosphate; Glycerol 3-phosphate; Hydrogen Ion; Isododecanoyl-CoA; LysoPA(i-12:0/0:0); NAD; NADH; PG(16:0/16:0); Phosphate; Pyrophosphate; Tetradecanoyl-CoA ; Water

Reactions among these elements:
1. Dihydroxyacetone phosphate + NADH => Glycerol 3-phosphate + NAD; catalyst: Glycerol-3-phosphate dehydrogenase [NAD(+)], cytoplasmic (GPD1)
2. Isododecanoyl-CoA + Glycerol 3-phosphate => Coenzyme A + LysoPA(i-12:0/0:0); catalyst: Glycerol-3-phosphate acyltransferase (GPAM)

References:
PMID 16678169, PMID 21173190, PMID 22409430, PMID 18238778, PMID 16460752, PMID 24549054, PMID 7772607, PMID 14702039, PMID 17974005